iMF217_v2 (mfondi/CDKL5_recombinant_production): Pyrimidine metabolism
Organism: an organism or community that the file does not name
50 reactions and 40 genes.
The model file names no subsystems; reactions are grouped by the subsystem or pathway that their identifiers have in BiGG, VMH, KEGG or MetaCyc, so a group may be only a fragment of its pathway.

reaction | equation | compartment | EC | gene rule | PMID
ATP:CMP phosphotransferase | ATP + CMP -> ADP + CDP | cytosol | 2.7.4.14, 2.7.4.25 | PSHA_RS07010 | -
2'-Deoxycytidine diphosphate:oxidized-thioredoxin 2'-oxidoreductase | H2O + dCDP + trdox <-> CDP + trdrd | cytosol | 1.17.4.1 | PSHA_RS06975 and PSHA_RS06980 | -
ATP:nucleoside-diphosphate phosphatransferase | ATP + CDP <-> ADP + CTP | cytosol | 2.7.4.6 | PSHA_RS15550 | -
UTP:ammonia ligase(ADP-forming) | ATP + NH3 + UTP <-> ADP + Phosphate + CTP + 2 H+ | cytosol | 6.3.4.2 | PSHA_RS03620 | -
CTP aminohydrolase | H2O + CTP + H+ -> NH3 + UTP | cytosol | 3.5.4.13 | PSHA_RS06495 | -
UTP:cytidine 5'-phosphotransferase | UTP + Cytidine <-> UDP + CMP | cytosol | 2.7.1.48 | PSHA_RS15255 | -
UTP:ammonia ligase(ADP-forming) | H2O + ATP + L-Glutamine + UTP -> ADP + Phosphate + L-Glutamate + CTP + 2 H+ | cytosol | 6.3.4.2 | PSHA_RS03620 | -
Uridine triphosphate pyrophosphohydrolase | H2O + UTP -> PPi + UMP | cytosol | 3.6.1.19, 3.6.1.8 | PSHA_RS03615 | -
Uridine 5'-monophosphate phosphohydrolase | H2O + UMP -> Phosphate + H+ + Uridine | cytosol | 3.1.3.5 | PSHA_RS16500 or PSHA_RS10695 | -
ITP:uridine 5'-phosphotransferase | ITP + Uridine <-> IDP + UMP | cytosol | 2.7.1.48 | PSHA_RS15255 | -
ITP:cytidine 5'-phosphotransferase | ITP + Cytidine <-> CMP + IDP | cytosol | 2.7.1.48 | PSHA_RS07010 | -
ATP:nucleoside-phosphate phosphotransferase | ATP + UMP <-> ADP + UDP | cytosol | 2.7.4.14, 2.7.4.22, 2.7.4.4 | PSHA_RS10050 | -
ATP:uridine 5'-phosphotransferase | ATP + Uridine <-> ADP + UMP | cytosol | 2.7.1.48 | PSHA_RS15255 | -
UMP:pyrophosphate phosphoribosyltransferase | PPi + UMP <-> Uracil + PRPP | cytosol | 2.4.2.9 | PSHA_RS16670 | -
Uridine:orthophosphate ribosyltransferase | Phosphate + H+ + Uridine <-> Uracil + Ribose 1-phosphate | cytosol | 2.4.2.2, 2.4.2.3 | PSHA_RS16365 | -
Uracil hydro-lyase (adding D-ribose 5-phosphate) | Uracil + ribose-5-phosphate <-> H2O + Pseudouridine 5'-phosphate | cytosol | 3.2.-.-, 4.2.1.70 | (PSHA_RS06595 and PSHA_RS08280 and PSHA_RS08900 and PSHA_RS04880 and PSHA_RS12930 and PSHA_RS06105 and PSHA_RS02265 and PSHA_RS10275 and PSHA_RS05950 and PSHA_RS08120 and PSHA_RS04555) or (PSHA_RS06595 and PSHA_RS08280 and PSHA_RS08900 and PSHA_RS12930 and PSHA_RS06105 and PSHA_RS02265 and PSHA_RS04555) | -
deoxyuridine:orthophosphate 2-deoxy-D-ribosyltransferase | Phosphate + H+ + Deoxyuridine <-> Uracil + deoxyribose-1-phosphate | cytosol | 2.4.2.1, 2.4.2.23, 2.4.2.3 | PSHA_RS15265 | -
Orotidine-5'-phosphate:pyrophosphate phosphoribosyltransferase | PPi + Orotidylic acid <-> PRPP + Orotate | cytosol | 2.4.2.10 | PSHA_RS13690 | -
GTP:uridine 5'-phosphotransferase | GTP + Uridine <-> GDP + UMP | cytosol | 2.7.1.48 | PSHA_RS15255 | -
dTTP:uridine 5'-phosphotransferase | Uridine + TTP <-> UMP + dTDP | cytosol | 2.7.1.48 | GapFill | -
ATP:nucleoside-diphosphate phosphatransferase | ATP + dTDP <-> ADP + TTP | cytosol | 2.7.4.6 | PSHA_RS15550 | -
TRDR | NADPH + H+ + trdox <-> NADP + trdrd | cytosol | 1.6.4.5, 1.8.1.9 | PSHA_RS08435 | -
2'-Deoxyuridine 5'-diphosphate:oxidized-thioredoxin | H2O + dUDP + trdox <-> UDP + trdrd | cytosol | 1.17.4.1 | PSHA_RS06975 and PSHA_RS06980 | -
2'-Deoxycytidine 5'-monophosphate phosphohydrolase | H2O + dCMP -> Phosphate + H+ + Deoxycytidine | cytosol | 3.1.3.-, 3.1.3.5 | PSHA_RS16500 or PSHA_RS10695 | -
Deoxycytidine aminohydrolase | H2O + H+ + Deoxycytidine <-> NH3 + Deoxyuridine | cytosol | 3.5.4.14, 3.5.4.5 | PSHA_RS16360 | -
ATP:deoxyuridine 5'-phosphotransferase | ATP + Deoxyuridine -> ADP + dUMP | cytosol | 2.7.1.21 | PSHA_RS16265 | -
5,10-Methylenetetrahydrofolate:dUMP C-methyltransferase | 5-10-Methylenetetrahydrofolate + dUMP <-> dTMP + Dihydrofolate | cytosol | 2.1.1.45 | PSHA_RS03655 | -
ATP:dTMP phosphotransferase | ATP + dTMP -> ADP + dTDP | cytosol | 2.7.4.12, 2.7.4.13, 2.7.4.9 | PSHA_RS08840 | -
ATP:thymidine 5'-phosphotransferase | ATP + Thymidine <-> ADP + dTMP | cytosol | 2.7.1.21 | PSHA_RS16265 | -
Thymidylate 5'-phosphohydrolase | H2O + dTMP -> Phosphate + H+ + Thymidine | cytosol | 3.1.3.35, 3.1.3.5 | PSHA_RS16500 or PSHA_RS10695 | -
5'-nucleotidase (dUMP) | H2O + dUMP -> Phosphate + H+ + Deoxyuridine | cytosol | 3.1.3.5 | PSHA_RS03360 or PSHA_RS16500 or PSHA_RS10695 | -
ATP:dTMP phosphotransferase | ATP + dUMP <-> ADP + dUDP | cytosol | 2.7.4.4, 2.7.4.9 | PSHA_RS10050 | -
ATP:nucleoside-diphosphate phosphatransferase | ATP + dUDP -> ADP + dUTP | cytosol | 2.7.4.6 | PSHA_RS15550 | -
dUTP nucleotidohydrolase | H2O + dUTP -> PPi + dUMP | cytosol | 3.6.1.19, 3.6.1.23 | GapFill | -
(S)-Dihydroorotate amidohydrolase | H2O + S-Dihydroorotate <-> H+ + N-Carbamoyl-L-aspartate | cytosol | 3.5.2.3 | PSHA_RS05855 | -
UDPglucose pyrophosphohydrolase | H2O + UDP-glucose -> Glucose-1-phosphate + UMP | cytosol | 3.6.1.45, 3.6.1.8, 3.6.1.9 | PSHA_RS16500 | -
Orotidine-5'-phosphate carboxy-lyase | H+ + Orotidylic acid -> CO2 + UMP | cytosol | 4.1.1.23 | PSHA_RS07035 | -
ATP:nucleoside-diphosphate phosphatransferase | ATP + UDP -> ADP + UTP | cytosol | 2.7.4.6 | PSHA_RS15550 | -
Carbon-dioxide:L-glutamine amido-ligase (ADP-forming, | H2O + 2 ATP + L-Glutamine + H2CO3 -> 2 ADP + Phosphate + L-Glutamate + H+ + Carbamoylphosphate | cytosol | 6.3.5.5 | PSHA_RS06060 and PSHA_RS06065 | -
Carbamoyl-phosphate:L-aspartate carbamoyltransferase | L-Aspartate + Carbamoylphosphate -> Phosphate + 2 H+ + N-Carbamoyl-L-aspartate | cytosol | 2.1.3.2 | PSHA_RS11120 | -
P1,P4-Bis(5'-nucleosyl)-tetraphosphate nucleotidohydrolase | H2O + UppppU -> UTP + UMP | cytosol | 3.6.1.17 | PSHA_RS14330 | -
ATP:CMP phosphotransferase | ATP + dCMP <-> ADP + dCDP | cytosol | 2.7.4.14, 2.7.4.25 | PSHA_RS07010 | -
ATP:nucleoside-diphosphate phosphatransferase | ATP + dCDP <-> ADP + dCTP | cytosol | 2.7.4.6 | PSHA_RS15550 | -
dCTP aminohydrolase | H2O + H+ + dCTP -> NH3 + dUTP | cytosol | 3.5.4.13 | PSHA_RS06495 | -
dCTP:cytidine 5'-phosphotransferase | dCTP + Cytidine <-> CMP + dCDP | cytosol | 2.7.1.48 | GapFill | -
(S)-Dihydroorotate:oxygen oxidoreductase | O2 + S-Dihydroorotate -> H2O2 + Orotate | cytosol | 1.3.3.1, 1.3.98.1 | PSHA_RS08180 | -
Cytidine-5'-monophosphate phosphohydrolase | H2O + CMP -> Phosphate + H+ + Cytidine | cytosol | 3.1.3.5, 3.1.3.91 | PSHA_RS16500 or PSHA_RS10695 | -
GTP:cytidine 5'-phosphotransferase | GTP + Cytidine <-> GDP + CMP | cytosol | 2.7.1.-, 2.7.1.48 | PSHA_RS15255 | -
Cytidine aminohydrolase | H2O + H+ + Cytidine -> NH3 + Uridine | cytosol | 3.5.4.5 | PSHA_RS16360 | -
ATP:cytidine 5'-phosphotransferase | ATP + Cytidine <-> ADP + CMP | cytosol | 2.7.1.-, 2.7.1.213, 2.7.1.48 | PSHA_RS15255 | -

Genes: PSHA_RS16500, PSHA_RS10695, PSHA_RS08840, PSHA_RS07010, PSHA_RS15255, PSHA_RS03655, PSHA_RS05855, PSHA_RS16360, PSHA_RS06975, PSHA_RS06980, PSHA_RS06495, PSHA_RS15550, PSHA_RS11120, PSHA_RS16265, PSHA_RS07035, PSHA_RS03360, PSHA_RS06060, PSHA_RS06065, PSHA_RS14330, PSHA_RS16365, PSHA_RS10050, PSHA_RS08435, PSHA_RS03620, PSHA_RS13690, PSHA_RS16670, PSHA_RS06595, PSHA_RS08280, PSHA_RS08900, PSHA_RS04880, PSHA_RS12930, PSHA_RS06105, PSHA_RS02265, PSHA_RS10275, PSHA_RS05950, PSHA_RS08120, PSHA_RS04555, PSHA_RS08180, PSHA_RS15265, PSHA_RS03615, GapFill